Transport, extracellular in Streptococcus pneumoniae GA13338
Subsystem of AGORA2 Streptococcus pneumoniae GA13338, a genome-scale metabolic model of Streptococcus pneumoniae GA13338, version 2.01. It holds 140 reactions and 114 genes.

1. 4-aminobenzoic acid transport via proton symport (4ABZt2)
   4-Aminobenzoate [extracellular space] + H+ [extracellular space] => 4-Aminobenzoate [cytosol] + H+ [cytosol]

2. Acetaldehyde Reversible Transport (ACALDt)
   Acetaldehyde [extracellular space] <=> Acetaldehyde [cytosol]

3. N-acetylglucosamine transport via proton symport irreversible (ACGAMt2)
   N-acetyl-D-glucosamine [extracellular space] + H+ [extracellular space] => N-acetyl-D-glucosamine [cytosol] + H+ [cytosol]

4. N-Acetyl-D-glucosamine transport via PEP:Pyr PTS (ACGApts), EC 2.7.1.69
   N-acetyl-D-glucosamine [extracellular space] + Phosphoenolpyruvate [cytosol] => N-acetyl-D-glucosamine 6-phosphate(2-) [cytosol] + Pyruvate [cytosol]
   Genes: SPAR28_RS11300 and SPAR28_RS11300 and SPAR28_RS08700 and unknown gene

5. N-acetylneuraminic acid uptake via ABC transporter (ACNAMabc)
   N-acetylneuraminate [extracellular space] + ATP [cytosol] + H2O [cytosol] => N-acetylneuraminate [cytosol] + ADP [cytosol] + H+ [cytosol] + phosphate [cytosol]

6. acetate transporter (ACtr)
   Acetate [extracellular space] <=> Acetate [cytosol]

7. adenine transport in via proton symport (ADEt2)
   Adenine [extracellular space] + H+ [extracellular space] => Adenine [cytosol] + H+ [cytosol]

8. L-alanyl-L-aspartate transport via ABC system (ALAASPabc)
   L-alanyl-L-aspartate [extracellular space] + ATP [cytosol] + H2O [cytosol] => ADP [cytosol] + L-alanyl-L-aspartate [cytosol] + H+ [cytosol] + phosphate [cytosol]
   Genes: SPAR28_RS12290 or SPAR28_RS12300 or SPAR28_RS12295 or (SPAR28_RS07410 or SPAR28_RS05210 or SPAR28_RS12310 or SPAR28_RS10560)

9. L-alanyl-L-glutamine transport via ABC system (ALAGLNabc)
   L-alanyl-L-glutamine [extracellular space] + ATP [cytosol] + H2O [cytosol] => ADP [cytosol] + L-alanyl-L-glutamine [cytosol] + H+ [cytosol] + phosphate [cytosol]
   Genes: SPAR28_RS12290 or SPAR28_RS12300 or SPAR28_RS12295 or (SPAR28_RS10560 or SPAR28_RS12310 or SPAR28_RS07410 or SPAR28_RS05210)

10. L-alanyl-L-glutamate transport via ABC system (ALAGLUabc)
   L-alanyl-L-glutamate [extracellular space] + ATP [cytosol] + H2O [cytosol] => ADP [cytosol] + L-alanyl-L-glutamate [cytosol] + H+ [cytosol] + phosphate [cytosol]
   Genes: SPAR28_RS12290 or SPAR28_RS12300 or SPAR28_RS12295 or (SPAR28_RS10560 or SPAR28_RS12310 or SPAR28_RS05210 or SPAR28_RS07410)

11. L-alanylglycine transport via ABC system (ALAGLYabc)
   L-alanylglycine [extracellular space] + ATP [cytosol] + H2O [cytosol] => ADP [cytosol] + L-alanylglycine [cytosol] + H+ [cytosol] + phosphate [cytosol]
   Genes: SPAR28_RS12290 or SPAR28_RS12300 or SPAR28_RS12295 or (SPAR28_RS10560 or SPAR28_RS05210 or SPAR28_RS07410 or SPAR28_RS12310)

12. L-alanyl-L-histidine transport via ABC system (ALAHISabc)
   L-alanyl-L-histidine [extracellular space] + ATP [cytosol] + H2O [cytosol] => ADP [cytosol] + L-alanyl-L-histidine [cytosol] + H+ [cytosol] + phosphate [cytosol]
   Genes: SPAR28_RS12290 or SPAR28_RS12300 or SPAR28_RS12295 or (SPAR28_RS07410 or SPAR28_RS05210 or SPAR28_RS12310 or SPAR28_RS10560)

13. L-alanyl-L-leucine transport via ABC system (ALALEUabc)
   L-alanyl-L-leucine [extracellular space] + ATP [cytosol] + H2O [cytosol] => ADP [cytosol] + L-alanyl-L-leucine [cytosol] + H+ [cytosol] + phosphate [cytosol]
   Genes: SPAR28_RS12290 or SPAR28_RS12300 or SPAR28_RS12295 or (SPAR28_RS10560 or SPAR28_RS12310 or SPAR28_RS07410 or SPAR28_RS05210)

14. L-alanyl-L-threonine transport via ABC system (ALATHRabc)
   L-alanyl-L-threonine [extracellular space] + ATP [cytosol] + H2O [cytosol] => ADP [cytosol] + L-alanyl-L-threonine [cytosol] + H+ [cytosol] + phosphate [cytosol]
   Genes: SPAR28_RS12290 or SPAR28_RS12300 or SPAR28_RS12295 or (SPAR28_RS05210 or SPAR28_RS07410 or SPAR28_RS12310 or SPAR28_RS10560)

15. L-Alanine Reversible Transport via Proton Symport (ALAt2r)
   L-alanine [extracellular space] + H+ [extracellular space] <=> L-alanine [cytosol] + H+ [cytosol]

16. arbutin transport via PEP:Pyr PTS (ARBTpts)
   Arbutin [extracellular space] + Phosphoenolpyruvate [cytosol] => Arbutin 6-phosphate [cytosol] + Pyruvate [cytosol]
   Genes: SPAR28_RS06150 and SPAR28_RS06150 and SPAR28_RS06150 and SPAR28_RS08700 and unknown gene

17. L-arabinose transport via ABC system (ARBabc), EC 3.6.3.17
   L-arabinose [extracellular space] + ATP [cytosol] + H2O [cytosol] => ADP [cytosol] + L-arabinose [cytosol] + H+ [cytosol] + phosphate [cytosol]
   Genes: (SPAR28_RS12340 and (SPAR28_RS12330 or SPAR28_RS13800 or SPAR28_RS11850) and (SPAR28_RS03965 or SPAR28_RS12335)) or SPAR28_RS10825

18. L-arginine transport via ABC system (ARGabc), EC 3.6.3.21
   L-arginine [extracellular space] + ATP [cytosol] + H2O [cytosol] => ADP [cytosol] + L-arginine [cytosol] + H+ [cytosol] + phosphate [cytosol]
   Genes: 760769.3.430_30.peg or 760769.3.772_30.peg

19. Y+Lat2 Utilized Transport (r1667)
   L-arginine [extracellular space] + Ornithine [cytosol] <=> L-arginine [cytosol] + Ornithine [extracellular space]
   Genes: 760769.3.2125.peg

20. L arginine transport in via proton symport (ARGt2)
   L-arginine [extracellular space] + H+ [extracellular space] => L-arginine [cytosol] + H+ [cytosol]

21. L-asparagine reversible transport via proton symport (ASNt2r)
   L-asparagine [extracellular space] + H+ [extracellular space] <=> L-asparagine [cytosol] + H+ [cytosol]

22. L-aspartate reversible transport via proton symport (ASPt2r)
   L-aspartate [extracellular space] + H+ [extracellular space] <=> L-aspartate [cytosol] + H+ [cytosol]

23. Calcium transport via proton antiport, irreversible (CAt4i)
   calcium(2+) [extracellular space] + H+ [cytosol] => calcium(2+) [cytosol] + H+ [extracellular space]

24. cadmium transport out via ABC system (CD2abc1), EC 3.6.3.3, 3.6.3.46
   ATP [cytosol] + Cadmium [cytosol] + H2O [cytosol] => ADP [cytosol] + Cadmium [extracellular space] + H+ [cytosol] + phosphate [cytosol]
   Genes: SPAR28_RS06825 or SPAR28_RS13490

25. cadmium transport out via antiport, reversible (CD2t6r)
   Cadmium [cytosol] + H+ [extracellular space] + potassium [extracellular space] <=> Cadmium [extracellular space] + H+ [cytosol] + potassium [cytosol]
   Genes: SPAR28_RS12145

26. potassium transport via uniport reversible (facilitated diffusion) (Kt1r)
   potassium [extracellular space] <=> potassium [cytosol]

27. potassium proton antiporter irreversible (Kt3)
   H+ [extracellular space] + potassium [cytosol] => H+ [cytosol] + potassium [extracellular space]
   Genes: (SPAR28_RS03915 or SPAR28_RS05695) or (SPAR28_RS03920 or SPAR28_RS05700)

28. Zinc transport out via antiport (ZN2t4)
   H+ [extracellular space] + potassium [extracellular space] + Zinc [cytosol] <=> H+ [cytosol] + potassium [cytosol] + Zinc [extracellular space]
   Genes: SPAR28_RS12145

29. zinc transport via ABC system (ZNabc), EC 3.6.3.5
   ATP [cytosol] + H2O [cytosol] + Zinc [extracellular space] => ADP [cytosol] + H+ [cytosol] + phosphate [cytosol] + Zinc [cytosol]
   Genes: SPAR28_RS13830 and unknown gene and SPAR28_RS13835

30. cellobiose transport via PEPPyr PTS (CELBpts)
   cellobiose [extracellular space] + Phosphoenolpyruvate [cytosol] => 6-Phospho-beta-D-glucosyl-(1,4)-D-glucose [cytosol] + Pyruvate [cytosol]
   Genes: ((SPAR28_RS04735 or SPAR28_RS13190) and (SPAR28_RS11935 or SPAR28_RS13180 or SPAR28_RS04745 or SPAR28_RS11915)) or (SPAR28_RS11925 or SPAR28_RS13185 or SPAR28_RS04740)

31. L-cysteinylglycine transport via ABC system (CGLYabc)
   ATP [cytosol] + L-cysteinylglycine [extracellular space] + H2O [cytosol] => ADP [cytosol] + L-cysteinylglycine [cytosol] + H+ [cytosol] + phosphate [cytosol]
   Genes: SPAR28_RS12290 or SPAR28_RS12300 or SPAR28_RS12295 or (SPAR28_RS10560 or SPAR28_RS12310 or SPAR28_RS05210 or SPAR28_RS07410)

32. CO2 Transporter via Diffusion (CO2t)
   CO2 [extracellular space] <=> CO2 [cytosol]

33. cobalt transport in/out via permease (no H+) (COBALTt5)
   Co2+ [cytosol] <=> Co2+ [extracellular space]
   Genes: SPAR28_RS11635 or SPAR28_RS04440

34. L-cysteine transport via ABC system (CYSabc), EC 3.6.3.21
   ATP [cytosol] + L-cysteine [extracellular space] + H2O [cytosol] => ADP [cytosol] + L-cysteine [cytosol] + H+ [cytosol] + phosphate [cytosol]
   Genes: 760769.3.147_19.peg or 760769.3.578_19.peg

35. M-diaminopimelic acid ABC transport (DAPabc)
   meso-2,6-Diaminoheptanedioate [extracellular space] + ATP [cytosol] + H2O [cytosol] => meso-2,6-Diaminoheptanedioate [cytosol] + ADP [cytosol] + H+ [cytosol] + phosphate [cytosol]

36. Gemcitabine (2,2-difluorodeoxycytidine) Purine nucleoside ABC transporter (DFDCYTDabc)
   ATP [cytosol] + Gemcitabine [extracellular space] + H2O [cytosol] => ADP [cytosol] + Gemcitabine [cytosol] + H+ [cytosol] + phosphate [cytosol]
   Genes: 760769.3.794_22.peg or 760769.3.795_23.peg or 760769.3.796_24.peg or 760769.3.797_25.peg

37. 2,2-Difluorodeoxyuridine export (DFDURIte)
   2,2-Difluorodeoxyuridine [cytosol] => 2,2-Difluorodeoxyuridine [extracellular space]
   Genes: 760769.3.794_22.peg or 760769.3.795_23.peg or 760769.3.796_24.peg or 760769.3.797_25.peg

38. ethanol reversible transport via proton symport (ETOHt2r)
   Ethanol [extracellular space] + H+ [extracellular space] <=> Ethanol [cytosol] + H+ [cytosol]

39. iron (II) transport via ABC system (FE2abc)
   ATP [cytosol] + Fe2+ [extracellular space] + H2O [cytosol] => ADP [cytosol] + Fe2+ [cytosol] + H+ [cytosol] + phosphate [cytosol]

40. iron (III) transport via ABC system (FE3abc), EC 3.6.3.30
   ATP [cytosol] + Fe3+ [extracellular space] + H2O [cytosol] => ADP [cytosol] + Fe3+ [cytosol] + H+ [cytosol] + phosphate [cytosol]

41. iron III transport (FE3t4)
   Fe3+ [extracellular space] => Fe3+ [cytosol]
   Genes: unknown gene and SPAR28_RS09700

42. formate transport via diffusion (FORt)
   Formate [extracellular space] <=> Formate [cytosol]

43. D-fructose transport via PEP:Pyr PTS (FRUpts)
   D-Fructose [extracellular space] + Phosphoenolpyruvate [cytosol] => D-Fructose 1-phosphate [cytosol] + Pyruvate [cytosol]
   Genes: SPAR28_RS07545 and SPAR28_RS07545 and unknown gene and SPAR28_RS08700 and SPAR28_RS07545

44. Transport of D-Fructose via Uniport (FRUt1r)
   D-Fructose [extracellular space] <=> D-Fructose [cytosol]

45. Galactitol transport via PEP:Pyr PTS (GALTpts)
   galactitol [extracellular space] + Phosphoenolpyruvate [cytosol] => Galactitol 1-phosphate [cytosol] + Pyruvate [cytosol]
   Genes: unknown genes and SPAR28_RS08700 and unknown genes

46. D-galactose transport via ABC system (GALabc), EC 3.6.3.17
   ATP [cytosol] + D-Galactose [extracellular space] + H2O [cytosol] => ADP [cytosol] + D-Galactose [cytosol] + H+ [cytosol] + phosphate [cytosol]

47. D-glucosamine transport via PEP:Pyr PTS (GAMpts)
   D-Glucosamine [extracellular space] + Phosphoenolpyruvate [cytosol] => D-Glucosamine 6-phosphate [cytosol] + Pyruvate [cytosol]
   Genes: unknown gene and SPAR28_RS08700

48. glucuronate transport in via proton symport (GLCURt2r)
   D-glucuronate [extracellular space] + H+ [extracellular space] <=> D-glucuronate [cytosol] + H+ [cytosol]

49. D-glucose transport via ABC system (GLCabc), EC 3.6.3.17
   ATP [cytosol] + D-glucose [extracellular space] + H2O [cytosol] => ADP [cytosol] + D-glucose [cytosol] + H+ [cytosol] + phosphate [cytosol]
   Genes: (SPAR28_RS12340 and (SPAR28_RS13800 or SPAR28_RS12330 or SPAR28_RS11850) and (SPAR28_RS03965 or SPAR28_RS12335)) or SPAR28_RS10825

50. D-glucose transport via PEP:Pyr PTS (GLCpts)
   D-glucose [extracellular space] + Phosphoenolpyruvate [cytosol] => D-Glucose 6-phosphate [cytosol] + Pyruvate [cytosol]
   Genes: unknown genes and SPAR28_RS08700 and unknown gene) or (SPAR28_RS06965 and SPAR28_RS06965)

51. L-glutamate transport via proton symport, reversible (GLUt2r)
   L-glutamate [extracellular space] + H+ [extracellular space] <=> L-glutamate [cytosol] + H+ [cytosol]

52. Glycyl-L-asparagine transport via ABC system (GLYASNabc)
   ATP [cytosol] + Glycyl-L-asparagine [extracellular space] + H2O [cytosol] => ADP [cytosol] + Glycyl-L-asparagine [cytosol] + H+ [cytosol] + phosphate [cytosol]
   Genes: SPAR28_RS12290 or SPAR28_RS12300 or SPAR28_RS12295 or (SPAR28_RS12310 or SPAR28_RS07410 or SPAR28_RS05210 or SPAR28_RS10560)

53. Glycyl-L-aspartate transport via ABC system (GLYASPabc)
   ATP [cytosol] + Glycyl-L-aspartate [extracellular space] + H2O [cytosol] => ADP [cytosol] + Glycyl-L-aspartate [cytosol] + H+ [cytosol] + phosphate [cytosol]
   Genes: SPAR28_RS12290 or SPAR28_RS12300 or SPAR28_RS12295 or (SPAR28_RS12310 or SPAR28_RS07410 or SPAR28_RS05210 or SPAR28_RS10560)

54. Glycine betaine transport via ABC system (GLYBabc)
   ATP [cytosol] + glycine betaine [extracellular space] + H2O [cytosol] => ADP [cytosol] + glycine betaine [cytosol] + H+ [cytosol] + phosphate [cytosol]
   Genes: SPAR28_RS12165 or SPAR28_RS12160

55. Gly-Cys ABC transporter (GLYCYSabc)
   ATP [cytosol] + Gly-Cys [extracellular space] + H2O [cytosol] => ADP [cytosol] + Gly-Cys [cytosol] + H+ [cytosol] + phosphate [cytosol]
   Genes: SPAR28_RS12290 or SPAR28_RS12300 or SPAR28_RS12295 or (SPAR28_RS07410 or SPAR28_RS05210 or SPAR28_RS12310 or SPAR28_RS10560)

56. Glycerol Transport via Channel (GLYCt)
   Glycerol [cytosol] <=> Glycerol [extracellular space]
   Genes: SPAR28_RS13885

57. Glycyl-L-glutamine transport via ABC system (GLYGLNabc)
   ATP [cytosol] + Glycyl-L-glutamine [extracellular space] + H2O [cytosol] => ADP [cytosol] + Glycyl-L-glutamine [cytosol] + H+ [cytosol] + phosphate [cytosol]
   Genes: SPAR28_RS12290 or SPAR28_RS12300 or SPAR28_RS12295 or (SPAR28_RS10560 or SPAR28_RS07410 or SPAR28_RS05210 or SPAR28_RS12310)

58. Glycyl-L-glutamate transport via ABC system (GLYGLUabc)
   ATP [cytosol] + Glycyl-L-glutamate [extracellular space] + H2O [cytosol] => ADP [cytosol] + Glycyl-L-glutamate [cytosol] + H+ [cytosol] + phosphate [cytosol]
   Genes: SPAR28_RS12290 or SPAR28_RS12300 or SPAR28_RS12295 or (SPAR28_RS10560 or SPAR28_RS12310 or SPAR28_RS05210 or SPAR28_RS07410)

59. Transport of Glycylleucine by the Apical Pept1 Amino Acid Transporters (GLYLEUPEPT1tc)
   Glycylleucine [extracellular space] + H+ [extracellular space] => Glycylleucine [cytosol] + H+ [cytosol]
   Genes: SPAR28_RS12290 or SPAR28_RS12300 or SPAR28_RS12295 or (SPAR28_RS10560 or SPAR28_RS12310 or SPAR28_RS05210 or SPAR28_RS07410)

60. Glycyl-L-methionine transport via ABC system (GLYMETabc)
   ATP [cytosol] + Glycyl-L-methionine [extracellular space] + H2O [cytosol] => ADP [cytosol] + Glycyl-L-methionine [cytosol] + H+ [cytosol] + phosphate [cytosol]
   Genes: SPAR28_RS12290 or SPAR28_RS12300 or SPAR28_RS12295 or (SPAR28_RS12310 or SPAR28_RS05210 or SPAR28_RS07410 or SPAR28_RS10560)

61. Glycyl-L-phenylalanine transport via ABC system (GLYPHEabc)
   ATP [cytosol] + Glycylphenylalanine [extracellular space] + H2O [cytosol] => ADP [cytosol] + Glycylphenylalanine [cytosol] + H+ [cytosol] + phosphate [cytosol]
   Genes: SPAR28_RS12290 or SPAR28_RS12300 or SPAR28_RS12295 or (SPAR28_RS05210 or SPAR28_RS07410 or SPAR28_RS12310 or SPAR28_RS10560)

62. Glycyl-L-proline transport via ABC system (GLYPROabc)
   ATP [cytosol] + Glycylproline [extracellular space] + H2O [cytosol] => ADP [cytosol] + Glycylproline [cytosol] + H+ [cytosol] + phosphate [cytosol]
   Genes: SPAR28_RS12290 or SPAR28_RS12300 or SPAR28_RS12295 or (SPAR28_RS10560 or SPAR28_RS12310 or SPAR28_RS05210 or SPAR28_RS07410)

63. Glycyl-L-tyrosine transport via ABC system (GLYTYRabc)
   ATP [cytosol] + Glycyl-L-tyrosine [extracellular space] + H2O [cytosol] => ADP [cytosol] + Glycyl-L-tyrosine [cytosol] + H+ [cytosol] + phosphate [cytosol]
   Genes: SPAR28_RS12290 or SPAR28_RS12300 or SPAR28_RS12295 or (SPAR28_RS10560 or SPAR28_RS12310 or SPAR28_RS07410 or SPAR28_RS05210)

64. H2O Transport via Diffusion (H2Ot)
   H2O [extracellular space] <=> H2O [cytosol]

65. Heme transport via ABC system (HEMEti), EC 3.6.3.41
   ATP [cytosol] + H2O [cytosol] + Protoheme [extracellular space] => ADP [cytosol] + H+ [cytosol] + Protoheme [cytosol] + phosphate [cytosol]

66. Mercury (Hg+2) ABC transporter (HG2abc)
   ATP [cytosol] + H2O [cytosol] + Hg2+ [cytosol] => ADP [cytosol] + H+ [cytosol] + Hg2+ [extracellular space] + phosphate [cytosol]
   Genes: SPAR28_RS06825 or SPAR28_RS13490

67. L-histidine reversible transport via proton symport (HISt2r)
   H+ [extracellular space] + L-histidine [extracellular space] <=> H+ [cytosol] + L-histidine [cytosol]

68. Hydroxymethylpyrimidine transport via ABC (HMPyrABC)
   4-Amino-5-hydroxymethyl-2-methylpyrimidine [extracellular space] + ATP [cytosol] + H2O [cytosol] => 4-Amino-5-hydroxymethyl-2-methylpyrimidine [cytosol] + ADP [cytosol] + H+ [cytosol] + phosphate [cytosol]
   Genes: 760769.3.675_26.peg or 760769.3.676_29.peg

69. L-isoleucine transport via ABC system (ILEabc)
   ATP [cytosol] + H2O [cytosol] + L-isoleucine [extracellular space] => ADP [cytosol] + H+ [cytosol] + L-isoleucine [cytosol] + phosphate [cytosol]
   Genes: 760769.3.704_22.peg or 760769.3.706_23.peg or 760769.3.707_26.peg or 760769.3.708_25.peg or 760769.3.709_24.peg

70. Transport of L-Isoleucine  via Diffusion (ILEtec)
   L-isoleucine [extracellular space] <=> L-isoleucine [cytosol]
   Genes: 760769.3.144_29.peg

71. L isoleucine transport in via proton symport (ILEt2)
   H+ [extracellular space] + L-isoleucine [extracellular space] => H+ [cytosol] + L-isoleucine [cytosol]
   Genes: SPAR28_RS06360

72. Transport of L-Isoleucine  via Sodium Symport (ILEt4)
   L-isoleucine [extracellular space] + Sodium [extracellular space] => L-isoleucine [cytosol] + Sodium [cytosol]
   Genes: 760769.3.585_27.peg

73. Inulin import through ABC transport system (INULINabc)
   ATP [cytosol] + H2O [cytosol] + Chicory inulin [extracellular space] => ADP [cytosol] + H+ [cytosol] + Chicory inulin [cytosol] + phosphate [cytosol]

74. Lactose transport via PEP:Pyr PTS (LACpts), EC 2.8.3.1
   Lactose [extracellular space] + Phosphoenolpyruvate [cytosol] => Lactose 6-phosphate [cytosol] + Pyruvate [cytosol]
   Genes: (SPAR28_RS08745 or SPAR28_RS05690) or SPAR28_RS08750 or (SPAR28_RS05690 or SPAR28_RS08745)

75. L-leucine transport via ABC system (LEUabc)
   ATP [cytosol] + H2O [cytosol] + L-leucine [extracellular space] => ADP [cytosol] + H+ [cytosol] + L-leucine [cytosol] + phosphate [cytosol]
   Genes: 760769.3.704_22.peg or 760769.3.706_23.peg or 760769.3.707_26.peg or 760769.3.708_25.peg or 760769.3.709_24.peg

76. L-leucine reversible transport via proton symport (LEUt2r)
   H+ [extracellular space] + L-leucine [extracellular space] <=> H+ [cytosol] + L-leucine [cytosol]
   Genes: SPAR28_RS06360

77. Transport of L-Leucine via Sodium Symport (LEUt4)
   L-leucine [extracellular space] + Sodium [extracellular space] => L-leucine [cytosol] + Sodium [cytosol]
   Genes: 760769.3.585_27.peg

78. L-Lactate Reversible Transport via Proton Symport (L_LACt2r)
   H+ [extracellular space] + L-lactate [extracellular space] <=> H+ [cytosol] + L-lactate [cytosol]

79. maltohexaose transport via ABC system (MALTHXabc)
   ATP [cytosol] + H2O [cytosol] + Maltohexaose [extracellular space] => ADP [cytosol] + H+ [cytosol] + Maltohexaose [cytosol] + phosphate [cytosol]
   Genes: SPAR28_RS13535 or SPAR28_RS13540 or SPAR28_RS13530

80. Maltotriose transport via ABC system (MALTTRabc), EC 3.6.3
   ATP [cytosol] + H2O [cytosol] + maltotriose [extracellular space] => ADP [cytosol] + H+ [cytosol] + maltotriose [cytosol] + phosphate [cytosol]
   Genes: SPAR28_RS13540 and SPAR28_RS13530 and SPAR28_RS13535 and unknown gene

81. maltose transport via ABC system (MALTabc), EC 3.6.3.19
   ATP [cytosol] + H2O [cytosol] + Maltose [extracellular space] => ADP [cytosol] + H+ [cytosol] + Maltose [cytosol] + phosphate [cytosol]
   Genes: (SPAR28_RS12340 and (SPAR28_RS03965 or SPAR28_RS12335) and (SPAR28_RS12330 or SPAR28_RS13800 or SPAR28_RS11850)) or SPAR28_RS10825 or (SPAR28_RS13535 and SPAR28_RS13530 and SPAR28_RS13540)

82. maltose transport via PEP:Pyr PTS (MALTpts)
   Maltose [extracellular space] + Phosphoenolpyruvate [cytosol] => Maltose 6-phosphate [cytosol] + Pyruvate [cytosol]
   Genes: SPAR28_RS06965 and unknown gene and SPAR28_RS08700 and SPAR28_RS06965

83. D-mannose transport via PEP:Pyr PTS (MANpts)
   D-Mannose [extracellular space] + Phosphoenolpyruvate [cytosol] => D-Mannose 6-phosphate [cytosol] + Pyruvate [cytosol]
   Genes: SPAR28_RS04895 or (SPAR28_RS04905 and unknown gene and SPAR28_RS08700 and SPAR28_RS04900 and SPAR28_RS04905)

84. L-methionyl-L-alanine transport via ABC system (METALAabc)
   ATP [cytosol] + H2O [cytosol] + L-methionyl-L-alanine [extracellular space] => ADP [cytosol] + H+ [cytosol] + L-methionyl-L-alanine [cytosol] + phosphate [cytosol]
   Genes: SPAR28_RS12290 or SPAR28_RS12300 or SPAR28_RS12295 or (SPAR28_RS05210 or SPAR28_RS07410 or SPAR28_RS12310 or SPAR28_RS10560)

85. D-methionine transport via ABC system (METDabc)
   ATP [cytosol] + H2O [cytosol] + D-Methionine [extracellular space] => ADP [cytosol] + H+ [cytosol] + D-Methionine [cytosol] + phosphate [cytosol]
   Genes: SPAR28_RS04310 and unknown gene and SPAR28_RS04325

86. L-methionine S-oxide transport via ABC system (METSOX1abc)
   ATP [cytosol] + H2O [cytosol] + L-Methionine Sulfoxide [extracellular space] => ADP [cytosol] + H+ [cytosol] + L-Methionine Sulfoxide [cytosol] + phosphate [cytosol]
   Genes: unknown gene and SPAR28_RS04325 and SPAR28_RS04310

87. L-methionine R-oxide transport via ABC system (METSOX2abc)
   ATP [cytosol] + H2O [cytosol] + L-methionine-R-sulfoxide [extracellular space] => ADP [cytosol] + H+ [cytosol] + L-methionine-R-sulfoxide [cytosol] + phosphate [cytosol]
   Genes: unknown gene and SPAR28_RS04325 and SPAR28_RS04310

88. L-methionine transport via ABC system (METabc)
   ATP [cytosol] + H2O [cytosol] + L-methionine [extracellular space] => ADP [cytosol] + H+ [cytosol] + L-methionine [cytosol] + phosphate [cytosol]
   Genes: 760769.3.148_25.peg or 760769.3.150_23.peg or 760769.3.151_24.peg or 760769.3.1965_23.peg or 760769.3.1966_23.peg or 760769.3.444_26.peg or 760769.3.446_27.peg or 760769.3.447_28.peg or 760769.3.645_23.peg or 760769.3.876_23.peg or 760769.3.877_23.peg

89. Menaquinone secretion (menaquinone 7) (MK7te)
   Menaquinone 7 [extracellular space] => Menaquinone 7 [cytosol]

90. mannitol transport via PEP:Pyr PTS (MNLpts)
   D-Mannitol [extracellular space] + Phosphoenolpyruvate [cytosol] => D-Mannitol 1-phosphate [cytosol] + Pyruvate [cytosol]
   Genes: SPAR28_RS05355 and SPAR28_RS05365 and SPAR28_RS08700 and unknown gene and SPAR28_RS05355

91. manganese transport via ABC system (MNabc), EC 3.6.3.35
   ATP [cytosol] + H2O [cytosol] + Mn2+ [extracellular space] => ADP [cytosol] + H+ [cytosol] + Mn2+ [cytosol] + phosphate [cytosol]
   Genes: SPAR28_RS11130 and SPAR28_RS11120 and unknown gene and SPAR28_RS11125

92. Nicotinic acid transport in via ABC transporter (NACabc)
   ATP [cytosol] + H2O [cytosol] + Nicotinate [extracellular space] => ADP [cytosol] + H+ [cytosol] + Nicotinate [cytosol] + phosphate [cytosol]
   Genes: 760769.3.1149.peg

93. Nicotinamide transport by proton symport reversible (NCAMt2r)
   H+ [cytosol] + Nicotinamide [cytosol] <=> H+ [extracellular space] + Nicotinamide [extracellular space]

94. Transport of Ammonium ion (NH4tb), EC 3.2.1.18
   Ammonium [extracellular space] <=> Ammonium [cytosol]

95. NMN permease (NMNP)
   NMN [extracellular space] => NMN [cytosol]
   Genes: 760769.3.1824_8.peg

96. O2 transport in via diffusion (O2t5i)
   O2 [extracellular space] => O2 [cytosol]

97. Lead (Pb+2) ABC transporter (PBt)
   ATP [cytosol] + H2O [cytosol] + Lead [cytosol] => ADP [cytosol] + H+ [cytosol] + Lead [extracellular space] + phosphate [cytosol]
   Genes: SPAR28_RS06825 or SPAR28_RS13490

98. phosphate transport via ABC system (PIabc), EC 3.6.3.27
   ATP [cytosol] + H2O [cytosol] + phosphate [extracellular space] => ADP [cytosol] + H+ [cytosol] + 2 phosphate [cytosol]
   Genes: (SPAR28_RS09930 or SPAR28_RS13420) and (SPAR28_RS09935 or SPAR28_RS13415) and (SPAR28_RS09925 or SPAR28_RS09920 or SPAR28_RS13425) and (SPAR28_RS13410 or SPAR28_RS0103170)

99. PIt7ir
   3 Sodium [extracellular space] + phosphate [extracellular space] => 3 Sodium [cytosol] + phosphate [cytosol]
   Genes: SPAR28_RS05765

100. Pantothenate transport via ECF transporter (PNTOabc)
   ATP [cytosol] + H2O [cytosol] + (R)-Pantothenate [extracellular space] => ADP [cytosol] + H+ [cytosol] + phosphate [cytosol] + (R)-Pantothenate [cytosol]

101. Active Transport (r0974)
   Sodium [extracellular space] + (R)-Pantothenate [extracellular space] <=> Sodium [cytosol] + (R)-Pantothenate [cytosol]

102. L-proline transport via ABC system (PROabc)
   ATP [cytosol] + H2O [cytosol] + L-proline [extracellular space] => ADP [cytosol] + H+ [cytosol] + phosphate [cytosol] + L-proline [cytosol]
   Genes: SPAR28_RS12165 or SPAR28_RS12160

103. Putrescine-ABC transport (PTRCabc), EC 3.6.3.31
   ATP [cytosol] + H2O [cytosol] + Putrescine [extracellular space] => ADP [cytosol] + H+ [cytosol] + phosphate [cytosol] + Putrescine [cytosol]
   Genes: unknown gene and SPAR28_RS09870 and SPAR28_RS09880 and SPAR28_RS09885 and unknown gene and SPAR28_RS09875 and unknown gene

104. Pyridoxine transport via ECF transporter (PYDXNabc)
   ATP [cytosol] + H2O [cytosol] + Pyridoxine [extracellular space] => ADP [cytosol] + H+ [cytosol] + phosphate [cytosol] + Pyridoxine [cytosol]

105. Ubiquinone-8 uptake via ABC transporter (Q8abc)
   ATP [cytosol] + H2O [cytosol] + Ubiquinone-8 [extracellular space] => ADP [cytosol] + H+ [cytosol] + phosphate [cytosol] + Ubiquinone-8 [cytosol]

106. raffinose transport via ABC system (import) (RAFFabc)
   ATP [cytosol] + H2O [cytosol] + Raffinose [extracellular space] => ADP [cytosol] + H+ [cytosol] + phosphate [cytosol] + Raffinose [cytosol]

107. riboflavin transport in via proton symport reversible (RIBFLVt2r)
   H+ [extracellular space] + Riboflavin [extracellular space] <=> H+ [cytosol] + Riboflavin [cytosol]
   Genes: SPAR28_RS05735

108. salicin transport via PEP:Pyr PTS (SALCpts)
   Phosphoenolpyruvate [cytosol] + Salicin [extracellular space] => Pyruvate [cytosol] + Salicin 6-phosphate [cytosol]
   Genes: SPAR28_RS06150 and SPAR28_RS08700 and unknown gene and SPAR28_RS06150 and SPAR28_RS06150

109. D sorbitol transport via PEPPyr PTS (SBTpts)
   Phosphoenolpyruvate [cytosol] + D-glucitol [extracellular space] => Pyruvate [cytosol] + D-Sorbitol 6-phosphate [cytosol]
   Genes: unknown genes and SPAR28_RS08700 and unknown genes

110. sulfate transport in via proton symport (SO4t2)
   H+ [extracellular space] + sulfate [extracellular space] <=> H+ [cytosol] + sulfate [cytosol]

111. spermidine transport via ABC system (SPMDabc), EC 3.6.3.31
   ATP [cytosol] + H2O [cytosol] + Spermidine [extracellular space] => ADP [cytosol] + H+ [cytosol] + phosphate [cytosol] + Spermidine [cytosol]
   Genes: SPAR28_RS09885 and unknown gene and SPAR28_RS09870 and SPAR28_RS09880 and unknown gene and SPAR28_RS09875 and unknown gene

112. stachyose transport via ABC system (import) (STYSabc)
   ATP [cytosol] + H2O [cytosol] + Stachyose [extracellular space] => ADP [cytosol] + H+ [cytosol] + phosphate [cytosol] + Stachyose [cytosol]

113. Succinate transport via diffusion (SUCCt)
   Succinate [cytosol] <=> Succinate [extracellular space]

114. sucrose transport via PEP:Pyr PTS (SUCpts), EC 2.7.1.69
   Phosphoenolpyruvate [cytosol] + Sucrose [extracellular space] => Pyruvate [cytosol] + Sucrose 6-phosphate [cytosol]
   Genes: SPAR28_RS11485 and unknown gene and SPAR28_RS08700 and SPAR28_RS11485

115. thiamine transport via ABC system (THMabc)
   ATP [cytosol] + H2O [cytosol] + Thiamin [extracellular space] => ADP [cytosol] + H+ [cytosol] + phosphate [cytosol] + Thiamin [cytosol]
   Genes: 760769.3.2172_25.peg or 760769.3.2173_43.peg or 760769.3.2174_44.peg

116. L-threonine reversible transport via proton symport (THRt2r)
   H+ [extracellular space] + L-threonine [extracellular space] <=> H+ [cytosol] + L-threonine [cytosol]

117. Trimethylamine N-oxide transport via proton symport, reversible (TMAOt2r)
   H+ [extracellular space] + Trimethylamine N-oxide [extracellular space] <=> H+ [cytosol] + Trimethylamine N-oxide [cytosol]

118. Trimethylamine transport via proton symport, reversible (TMAt2r)
   H+ [extracellular space] + trimethylamine [extracellular space] <=> H+ [cytosol] + trimethylamine [cytosol]

119. trehalose transport via PEP:Pyr PTS (TREpts), EC 2.7.1.69
   Phosphoenolpyruvate [cytosol] + Trehalose [extracellular space] => Pyruvate [cytosol] + alpha,alpha-Trehalose 6-phosphate [cytosol]
   Genes: SPAR28_RS12270 and SPAR28_RS08700 and unknown gene and SPAR28_RS12270

120. uracil transport in via proton symport (URAt2)
   H+ [extracellular space] + uracil [extracellular space] => H+ [cytosol] + uracil [cytosol]
   Genes: SPAR28_RS09605

121. L-valine transport via ABC system (VALabc)
   ATP [cytosol] + H2O [cytosol] + L-valine [extracellular space] => ADP [cytosol] + H+ [cytosol] + phosphate [cytosol] + L-valine [cytosol]
   Genes: 760769.3.704_22.peg or 760769.3.706_23.peg or 760769.3.707_26.peg or 760769.3.708_25.peg or 760769.3.709_24.peg

122. L-Valine Transport via Diffusion (Extracellular to Cytosol) (VALtec)
   L-valine [extracellular space] <=> L-valine [cytosol]
   Genes: 760769.3.144_29.peg

123. L valine transport in via proton symport (VALt2)
   H+ [extracellular space] + L-valine [extracellular space] => H+ [cytosol] + L-valine [cytosol]
   Genes: SPAR28_RS06360

124. L-Valine Transport in via Sodium Symport (VALt4)
   Sodium [extracellular space] + L-valine [extracellular space] => Sodium [cytosol] + L-valine [cytosol]
   Genes: 760769.3.585_27.peg

125. xanthine transport in via proton symport (XANt2)
   H+ [extracellular space] + Xanthine [extracellular space] => H+ [cytosol] + Xanthine [cytosol]
   Genes: 760769.3.1813.peg

126. D-xylose transport via ABC system (XYLabc)
   ATP [cytosol] + H2O [cytosol] + aldehydo-D-xylose [extracellular space] => ADP [cytosol] + H+ [cytosol] + phosphate [cytosol] + aldehydo-D-xylose [cytosol]

127. Free Diffusion (r1421)
   formaldehyde [extracellular space] <=> formaldehyde [cytosol]

128. Major Facilitator(MFS) TCDB:2.A.1.14.6 (r2137)
   Chloride [extracellular space] <=> Chloride [cytosol]

129. 7-Aminoclonazepam transport, reversible, hypothetical reaction (t7ACZP)
   7-Aminoclonazepam [extracellular space] <=> 7-Aminoclonazepam [cytosol]

130. 7-Amino Nitrozepam transport, reversible, hypothetical reaction (tANZP)
   7-Amino Nitrozepam [extracellular space] <=> 7-Amino Nitrozepam [cytosol]

131. Chloramphenicol transport, reversible, hypothetical reaction (tCAP)
   Chloramphenicol [extracellular space] <=> Chloramphenicol [cytosol]

132. Clonazepam transport, reversible, hypothetical reaction (tCZP)
   Clonazepam [extracellular space] <=> Clonazepam [cytosol]

133. Nitrosochloramphenicol transport, reversible, hypothetical reaction (tNCAP)
   Nitrosochloramphenicol [extracellular space] <=> Nitrosochloramphenicol [cytosol]

134. Nitrazepam transport, reversible, hypothetical reaction (tNZP)
   Nitrazepam, Benzalin, Neozepam [extracellular space] <=> Nitrazepam, Benzalin, Neozepam [cytosol]

135. Copper transport via ABC system (Cuabc), EC 3.6.3.4
   ATP [cytosol] + Cu2+ [extracellular space] + H2O [cytosol] => ADP [cytosol] + Cu2+ [cytosol] + H+ [cytosol] + phosphate [cytosol]
   Genes: SPAR28_RS13490 or SPAR28_RS06825

136. Copper export via ATPase (Cut1), EC 3.6.3, 3.6.3.4
   ATP [cytosol] + Cu2+ [cytosol] + H2O [cytosol] => ADP [cytosol] + Cu2+ [extracellular space] + H+ [cytosol] + phosphate [cytosol]
   Genes: SPAR28_RS13490 or SPAR28_RS06825

137. Folate Transport by ABCa11 (FOLABCCte)
   ATP [cytosol] + Folate [cytosol] + H2O [cytosol] => ADP [cytosol] + Folate [extracellular space] + H+ [cytosol] + phosphate [cytosol]
   Genes: 760769.3.2194_27.peg

138. Folate Transport via Proton Symport (FOLt)
   Folate [extracellular space] + H+ [extracellular space] <=> Folate [cytosol] + H+ [cytosol]

139. magnesium transport via ABC system (MG2abc), EC 3.6.3.2
   ATP [cytosol] + H2O [cytosol] + magnesium [extracellular space] => ADP [cytosol] + H+ [cytosol] + magnesium [cytosol] + phosphate [cytosol]

140. magnesium transport in/out via permease (no H+) (MGt5)
   magnesium [cytosol] <=> magnesium [extracellular space]
   Genes: SPAR28_RS04440 or SPAR28_RS11635

Genes: SPAR28_RS11300, SPAR28_RS08700, SPAR28_RS12290, SPAR28_RS12300, SPAR28_RS12295, SPAR28_RS07410, SPAR28_RS05210, SPAR28_RS12310, SPAR28_RS10560, SPAR28_RS06150, SPAR28_RS12340, SPAR28_RS12330, SPAR28_RS13800, SPAR28_RS11850, SPAR28_RS03965, SPAR28_RS12335, SPAR28_RS10825, 760769.3.430_30.peg, 760769.3.772_30.peg, SPAR28_RS06825, SPAR28_RS13490, SPAR28_RS12145, SPAR28_RS04735, SPAR28_RS13190, SPAR28_RS11935, SPAR28_RS13180, SPAR28_RS04745, SPAR28_RS11915, SPAR28_RS11925, SPAR28_RS13185, SPAR28_RS04740, SPAR28_RS11635, SPAR28_RS04440, 760769.3.147_19.peg, 760769.3.578_19.peg, 760769.3.794_22.peg, 760769.3.795_23.peg, 760769.3.796_24.peg, 760769.3.797_25.peg, SPAR28_RS09700, 760769.3.2194_27.peg, SPAR28_RS07545, SPAR28_RS06965, SPAR28_RS12165, SPAR28_RS12160, SPAR28_RS13885, 760769.3.675_26.peg, 760769.3.676_29.peg, 760769.3.704_22.peg, 760769.3.706_23.peg, 760769.3.707_26.peg, 760769.3.708_25.peg, 760769.3.709_24.peg, SPAR28_RS06360, 760769.3.585_27.peg, 760769.3.144_29.peg, SPAR28_RS03915, SPAR28_RS05695, SPAR28_RS03920, SPAR28_RS05700, SPAR28_RS08745, SPAR28_RS05690, SPAR28_RS08750, SPAR28_RS13535, SPAR28_RS13540, SPAR28_RS13530, SPAR28_RS04895, SPAR28_RS04905, SPAR28_RS04900, SPAR28_RS04310, SPAR28_RS04325, 760769.3.148_25.peg, 760769.3.150_23.peg, 760769.3.151_24.peg, 760769.3.1965_23.peg, 760769.3.1966_23.peg, 760769.3.444_26.peg, 760769.3.446_27.peg, 760769.3.447_28.peg, 760769.3.645_23.peg, 760769.3.876_23.peg, 760769.3.877_23.peg, SPAR28_RS05355, SPAR28_RS05365, SPAR28_RS11130, SPAR28_RS11120, SPAR28_RS11125, 760769.3.1149.peg, 760769.3.1824_8.peg, SPAR28_RS09930, SPAR28_RS13420, SPAR28_RS09935, SPAR28_RS13415, SPAR28_RS09925, SPAR28_RS09920, SPAR28_RS13425, SPAR28_RS13410, SPAR28_RS0103170, SPAR28_RS05765, SPAR28_RS09870, SPAR28_RS09880, SPAR28_RS09885, SPAR28_RS09875, SPAR28_RS05735, SPAR28_RS11485, 760769.3.2172_25.peg, 760769.3.2173_43.peg, 760769.3.2174_44.peg, SPAR28_RS12270, SPAR28_RS09605, 760769.3.1813.peg, SPAR28_RS13830, SPAR28_RS13835, 760769.3.2125.peg